One subsystem of KBase model GCF_000313175.2, a genome-scale metabolic model of Leptospira santarosai serovar Shermani str. LT 821: 79 reactions and 14 genes.
The model file names no subsystems; reactions are grouped by the subsystem or pathway that their identifiers have in BiGG, VMH, KEGG or MetaCyc, so a group may be only a fragment of its pathway.

1. Lysophospholipase L1 (2-acylglycerophosphoethanolamine, n-C16:1) (periplasm), EC 3.1.1.5
   H2O + 1-Acyl-sn-glycero-3-phosphoethanolamine hexadec-9-enoyl <-> H+ + Glycerophosphoethanolamine + hexadecenoate  (cytosol)
   Genes: LSS_RS05825 and LSS_RS16140

2. Lysophospholipase L2 (2-acylglycerophosphoethanolamine, n-C12:0), EC 3.1.1.5
   H2O + 2-Acyl-sn-glycero-3-phosphoethanolamine dodecanoyl <-> H+ + Glycerophosphoethanolamine + ddca  (cytosol)
   Genes: LSS_RS16140 and LSS_RS05825

3. Lysophospholipase L1 (2-acylglycerophosphoethanolamine, n-C18:1) (periplasm), EC 3.1.1.5
   H2O + L-2-Lysophosphatidylethanolamine <-> H+ + Glycerophosphoethanolamine + octadecenoate  (cytosol)
   Genes: LSS_RS16140 and LSS_RS05825

4. Lysophospholipase L2 (2-acylglycerophosphoethanolamine, n-C16:0), EC 3.1.1.5
   H2O + 2-Acyl-sn-glycero-3-phosphoethanolamine (n-C16:0) <-> H+ + Palmitate + Glycerophosphoethanolamine  (cytosol)
   Genes: LSS_RS05825 and LSS_RS16140

5. Lysophospholipase L1 (2-acylglycerophosphotidate, n-C16:0) (periplasm), EC 3.1.1.5
   H2O + 1-hexadecanoyl-sn-glycerol 3-phosphate <-> 2 H+ + Glycerol-3-phosphate + Palmitate  (cytosol)
   Genes: LSS_RS05825 and LSS_RS16140

6. Lysophospholipase L2 (2-acylglycerophosphotidate, n-C12:0), EC 3.1.1.5
   H2O + 2-dodecanoyl-sn-glycerol 3-phosphate <-> 2 H+ + Glycerol-3-phosphate + ddca  (cytosol)
   Genes: LSS_RS16140 and LSS_RS05825

7. Lysophospholipase L1 (2-acylglycerophosphotidate, n-C12:0) (periplasm), EC 3.1.1.5
   H2O + 1-dodecanoyl-sn-glycerol 3-phosphate <-> H+ + Glycerol-3-phosphate + ddca  (cytosol)
   Genes: LSS_RS16140 and LSS_RS05825

8. Lysophospholipase L2 (2-acylglycerophosphotidate, n-C18:1), EC 3.1.1.5
   H2O + 2-octadec-11-enoyl-sn-glycerol 3-phosphate <-> 2 H+ + Glycerol-3-phosphate + octadecenoate  (cytosol)
   Genes: LSS_RS16140 and LSS_RS05825

9. Glycerophosphodiester phosphodiesterase (Glycerophosphoglycerol), EC 3.1.4.46
   H2O + Glycerophosphoglycerol <-> H+ + Glycerol-3-phosphate + Glycerol  (cytosol)
   Genes: LSS_RS02235 and LSS_RS02240 and LSS_RS15470

10. Lysophospholipase L1 (2-acylglycerophosphotidate, n-C18:1) (periplasm), EC 3.1.1.5
   H2O + 1-octadec-11-enoyl-sn-glycerol 3-phosphate <-> 2 H+ + Glycerol-3-phosphate + octadecenoate  (cytosol)
   Genes: LSS_RS16140 and LSS_RS05825

11. sn-Glycerol-3-phosphate:NADP+ 2-oxidoreductase, EC 1.1.1.94
   NADP + Glycerol-3-phosphate <-> NADPH + H+ + Glycerone-phosphate  (cytosol)
   Genes: LSS_RS15225 and LSS_RS02075

12. sn-Glycerol-3-phosphate:NAD+ 2-oxidoreductase, EC 1.1.1.8, 1.1.1.94
   NAD + Glycerol-3-phosphate <-> NADH + H+ + Glycerone-phosphate  (cytosol)
   Genes: LSS_RS15225 and LSS_RS02075

13. glycerol-3-phosphate acyltransferase (C18:0), EC 2.3.1.15
   H+ + Glycerol-3-phosphate + Octadecanoyl-ACP <-> ACP + 1-octadecanoyl-sn-glycerol 3-phosphate  (cytosol)
   Genes: LSS_RS16845 or (plsY and plsX)

14. glycerol-3-phosphate acyltransferase (C14:0), EC 2.3.1.15
   Glycerol-3-phosphate + Myristoyl-ACP <-> ACP + 1-tetradecanoyl-sn-glycerol 3-phosphate  (cytosol)
   Genes: LSS_RS16845 or (plsY and plsX)

15. Lysophospholipase L1 (2-acylglycerophosphotidate, n-C14:0) (periplasm), EC 3.1.1.5
   H2O + 1-tetradecanoyl-sn-glycerol 3-phosphate <-> H+ + Glycerol-3-phosphate + Myristic acid  (cytosol)
   Genes: LSS_RS05825 and LSS_RS16140

16. Phosphatidylglycerol synthase (n-C16:0), EC 2.7.8.5
   Glycerol-3-phosphate + CDP-1,2-dihexadecanoylglycerol <-> CMP + Phosphatidylglycerophosphate dihexadecanoyl  (cytosol)
   Genes: LSS_RS08330 and pgsA

17. Phosphatidylglycerol synthase (n-C18:1), EC 2.7.8.5
   Glycerol-3-phosphate + CDP-1,2-dioctadec-11-enoylglycerol <-> CMP + Phosphatidylglycerophosphate dioctadec-11-enoyl  (cytosol)
   Genes: LSS_RS08330 and pgsA

18. Lysophospholipase L2 (2-acylglycerophosphotidate, n-C18:0), EC 3.1.1.5
   H2O + 2-octadecanoyl-sn-glycerol 3-phosphate <-> 2 H+ + Glycerol-3-phosphate + ocdca  (cytosol)
   Genes: LSS_RS05825 and LSS_RS16140

19. Lysophospholipase L1 (2-acylglycerophosphotidate, n-C18:0) (periplasm), EC 3.1.1.5
   H2O + 1-octadecanoyl-sn-glycerol 3-phosphate <-> H+ + Glycerol-3-phosphate + ocdca  (cytosol)
   Genes: LSS_RS05825 and LSS_RS16140

20. Lysophospholipase L2 (2-acylglycerophosphotidate, n-C16:1), EC 3.1.1.5
   H2O + 2-hexadec-9-enoyl-sn-glycerol 3-phosphate <-> 2 H+ + Glycerol-3-phosphate + hexadecenoate  (cytosol)
   Genes: LSS_RS05825 and LSS_RS16140

21. glycerol-3-phosphate acyltransferase (C12:0), EC 2.3.1.15
   Glycerol-3-phosphate + Dodecanoyl-ACP -> ACP + 1-dodecanoyl-sn-glycerol 3-phosphate  (cytosol)
   Genes: LSS_RS16845 or (plsY and plsX)

22. Phosphatidylglycerol synthase (n-C18:0), EC 2.7.8.5
   Glycerol-3-phosphate + CDP-1,2-dioctadecanoylglycerol <-> CMP + Phosphatidylglycerophosphate dioctadecanoyl  (cytosol)
   Genes: LSS_RS08330 and pgsA

23. Lysophospholipase L2 (2-acylglycerophosphotidate, n-C16:0), EC 3.1.1.5
   H2O + 2-hexadecanoyl-sn-glycerol 3-phosphate <-> 2 H+ + Glycerol-3-phosphate + Palmitate  (cytosol)
   Genes: LSS_RS05825 and LSS_RS16140

24. glycerol-3-phosphate acyltransferase (C18:1), EC 2.3.1.15
   2 H+ + Glycerol-3-phosphate + Octadecenoyl-ACP -> ACP + 1-octadec-11-enoyl-sn-glycerol 3-phosphate  (cytosol)
   Genes: LSS_RS16845 or (plsY and plsX)

25. Phosphatidylglycerol synthase (n-C14:1), EC 2.7.8.5
   Glycerol-3-phosphate + CDP-1,2-ditetradec-7-enoylglycerol <-> CMP + Phosphatidylglycerophosphate ditetradec-7-enoyl  (cytosol)
   Genes: LSS_RS08330 and pgsA

26. sn-Glycero-3-phosphoethanolamine glycerophosphohydrolase, EC 3.1.4.2, 3.1.4.46
   H2O + Glycerophosphoethanolamine <-> H+ + Glycerol-3-phosphate + Aminoethanol  (cytosol)
   Genes: LSS_RS02235 and LSS_RS02240 and LSS_RS15470

27. Lysophospholipase L2 (2-acylglycerophosphotidate, n-C14:0), EC 3.1.1.5
   H2O + 2-tetradecanoyl-sn-glycerol 3-phosphate <-> 2 H+ + Glycerol-3-phosphate + Myristic acid  (cytosol)
   Genes: LSS_RS16140 and LSS_RS05825

28. glycerol-3-phosphate acyltransferase (C14:1), EC 2.3.1.15
   2 H+ + Glycerol-3-phosphate + Tetradecenoyl-ACP -> ACP + 1-tetradec-7-enoyl-sn-glycerol 3-phosphate  (cytosol)
   Genes: LSS_RS16845 or (plsY and plsX)

29. Lysophospholipase L1 (2-acylglycerophosphotidate, n-C14:1) (periplasm), EC 3.1.1.5
   H2O + 1-tetradec-7-enoyl-sn-glycerol 3-phosphate -> 2 H+ + Glycerol-3-phosphate + tetradecenoate  (cytosol)
   Genes: LSS_RS16140 and LSS_RS05825

30. Phosphatidylglycerol synthase (n-C14:0), EC 2.7.8.5
   Glycerol-3-phosphate + CDP-1,2-ditetradecanoylglycerol <-> CMP + Phosphatidylglycerophosphate ditetradecanoyl  (cytosol)
   Genes: LSS_RS08330 and pgsA

31. glycerol-3-phosphate acyltransferase (C16:1), EC 2.3.1.15
   2 H+ + Glycerol-3-phosphate + Hexadecenoyl-ACP -> ACP + 1-hexadec-9-enoyl-sn-glycerol 3-phosphate  (cytosol)
   Genes: LSS_RS16845 or (plsY and plsX)

32. Lysophospholipase L1 (2-acylglycerophosphotidate, n-C16:1) (periplasm), EC 3.1.1.5
   H2O + 1-hexadec-9-enoyl-sn-glycerol 3-phosphate <-> 2 H+ + Glycerol-3-phosphate + hexadecenoate  (cytosol)
   Genes: LSS_RS16140 and LSS_RS05825

33. glycerol-3-phosphate acyltransferase (C16:0), EC 2.3.1.15
   2 H+ + Glycerol-3-phosphate + Palmitoyl-ACP -> ACP + 1-hexadecanoyl-sn-glycerol 3-phosphate  (cytosol)
   Genes: LSS_RS16845 or (plsY and plsX)

34. Phosphatidylglycerol synthase (n-C12:0), EC 2.7.8.5
   Glycerol-3-phosphate + CDP-1,2-didodecanoylglycerol <-> CMP + Phosphatidylglycerophosphate didodecanoyl  (cytosol)
   Genes: LSS_RS08330 and pgsA

35. Phosphatidylglycerol synthase (n-C16:1), EC 2.7.8.5
   Glycerol-3-phosphate + CDP-1,2-dihexadec-9-enoylglycerol <-> CMP + Phosphatidylglycerophosphate dihexadec-9-enoyl  (cytosol)
   Genes: LSS_RS08330 and pgsA

36. Lysophospholipase L1 (2-acylglycerophosphoglycerol, n-C16:1) (periplasm), EC 3.1.1.5
   H2O + 1-Acyl-sn-glycero-3-phosphoglycerol hexadec-9-enoyl <-> H+ + Glycerophosphoglycerol + hexadecenoate  (cytosol)
   Genes: LSS_RS05825 and LSS_RS16140

37. Lysophospholipase L2 (2-acylglycerophosphoglycerol, n-C12:0), EC 3.1.1.5
   H2O + 2-Acyl-sn-glycero-3-phosphoglycerol dodecanoyl <-> H+ + ddca + Glycerophosphoglycerol  (cytosol)
   Genes: LSS_RS05825 and LSS_RS16140

38. Lysophospholipase L1 (2-acylglycerophosphoethanolamine, n-C12:0) (periplasm), EC 3.1.1.5
   H2O + 1-Acyl-sn-glycero-3-phosphoethanolamine dodecanoyl <-> H+ + Glycerophosphoethanolamine + ddca  (cytosol)
   Genes: LSS_RS05825 and LSS_RS16140

39. Lysophospholipase L2 (2-acylglycerophosphoethanolamine, n-C18:1), EC 3.1.1.5
   H2O + 2-Acyl-sn-glycero-3-phosphoethanolamine octadec-11-enoyl <-> H+ + Glycerophosphoethanolamine + octadecenoate  (cytosol)
   Genes: LSS_RS05825 and LSS_RS16140

40. Lysophospholipase L2 (2-acylglycerophosphoethanolamine, n-C14:0), EC 3.1.1.5
   H2O + 2-Acyl-sn-glycero-3-phosphoethanolamine tetradecanoyl <-> H+ + Glycerophosphoethanolamine + Myristic acid  (cytosol)
   Genes: LSS_RS16140 and LSS_RS05825

41. Lysophospholipase L2 (2-acylglycerophosphoethanolamine, n-C18:0), EC 3.1.1.5
   H2O + 2-Acyl-sn-glycero-3-phosphoethanolamine (n-C18:0) <-> H+ + Glycerophosphoethanolamine + ocdca  (cytosol)
   Genes: LSS_RS05825 and LSS_RS16140

42. Lysophospholipase L1 (2-acylglycerophosphoethanolamine, n-C14:0) (periplasm), EC 3.1.1.5
   H2O + 1-Acyl-sn-glycero-3-phosphoethanolamine tetradecanoyl <-> H+ + Glycerophosphoethanolamine + Myristic acid  (cytosol)
   Genes: LSS_RS16140 and LSS_RS05825

43. Lysophospholipase L1 (2-acylglycerophosphoethanolamine, n-C16:0) (periplasm), EC 3.1.1.5
   H2O + 1-Acyl-sn-glycero-3-phosphoethanolamine hexadecanoyl <-> H+ + Palmitate + Glycerophosphoethanolamine  (cytosol)
   Genes: LSS_RS16140 and LSS_RS05825

44. Lysophospholipase L1 (2-acylglycerophosphoglycerol, n-C16:0) (periplasm), EC 3.1.1.5
   H2O + 1-Acyl-sn-glycero-3-phosphoglycerol hexadecanoyl <-> H+ + Palmitate + Glycerophosphoglycerol  (cytosol)
   Genes: LSS_RS05825 and LSS_RS16140

45. Lysophospholipase L2 (2-acylglycerophosphoglycerol, n-C16:0), EC 3.1.1.5
   H2O + 2-Acyl-sn-glycero-3-phosphoglycerol hexadecanoyl <-> H+ + Palmitate + Glycerophosphoglycerol  (cytosol)
   Genes: LSS_RS16140 and LSS_RS05825

46. Lysophospholipase L1 (2-acylglycerophosphoglycerol, n-C18:0) (periplasm), EC 3.1.1.5
   H2O + 1-Acyl-sn-glycero-3-phosphoglycerol octadecanoyl <-> H+ + ocdca + Glycerophosphoglycerol  (cytosol)
   Genes: LSS_RS16140 and LSS_RS05825

47. Lysophospholipase L2 (2-acylglycerophosphoglycerol, n-C18:0), EC 3.1.1.5
   H2O + 2-Acyl-sn-glycero-3-phosphoglycerol octadecanoyl <-> H+ + ocdca + Glycerophosphoglycerol  (cytosol)
   Genes: LSS_RS05825 and LSS_RS16140

48. Phospholipase A2 (phosphatidylglycerol, n-C18:0) (periplasm), EC 3.1.1.4
   H+ + ocdca + 1-Acyl-sn-glycero-3-phosphoglycerol octadecanoyl -> H2O + Phosphatidylglycerol dioctadecanoyl  (cytosol)

49. Phospholipase A2 (phosphatidylethanolamine, n-C18:0) (periplasm), EC 3.1.1.4
   3 H+ + ocdca + L-2-Lysophosphatidylethanolamine -> H2O + phosphatidylethanolamine dioctadecanoyl  (cytosol)

50. Phospholipase A1 (phosphatidate, n-C18:0) (periplasm), EC 3.1.1.32
   H+ + ocdca + 2-octadecanoyl-sn-glycerol 3-phosphate -> H2O + 1,2-dioctadecanoyl-sn-glycerol 3-phosphate  (cytosol)

51. CDP-diacylglycerol synthetase (n-C18:0), EC 2.7.7.41
   CTP + 1,2-dioctadecanoyl-sn-glycerol 3-phosphate <-> PPi + H+ + CDP-1,2-dioctadecanoylglycerol  (cytosol)
   Genes: LSS_RS04625

52. Phosphatidylserine syntase (n-C18:0), EC 2.7.8.8
   L-Serine + CDP-1,2-dioctadecanoylglycerol -> CMP + 2 H+ + phosphatidylserine dioctadecanoyl  (cytosol)
   Genes: pssA

53. Phosphatidylserine decarboxylase (n-C18:0), EC 4.1.1.65
   2 H+ + phosphatidylserine dioctadecanoyl -> CO2 + phosphatidylethanolamine dioctadecanoyl  (cytosol)

54. Lysophospholipase L1 (2-acylglycerophosphoglycerol, n-C14:1) (periplasm), EC 3.1.1.5
   H2O + 1-Acyl-sn-glycero-3-phosphoglycerol tetradec-7-enoyl <-> H+ + Glycerophosphoglycerol + tetradecenoate  (cytosol)
   Genes: LSS_RS05825 and LSS_RS16140

55. Lysophospholipase L2 (2-acylglycerophosphoglycerol, n-C14:0), EC 3.1.1.5
   H2O + 2-Acyl-sn-glycero-3-phosphoglycerol tetradecanoyl <-> H+ + Glycerophosphoglycerol + Myristic acid  (cytosol)
   Genes: LSS_RS16140 and LSS_RS05825

56. Lysophospholipase L2 (2-acylglycerophosphoglycerol, n-C18:1), EC 3.1.1.5
   H2O + 2-Acyl-sn-glycero-3-phosphoglycerol octadec-11-enoyl <-> H+ + Glycerophosphoglycerol + octadecenoate  (cytosol)
   Genes: LSS_RS16140 and LSS_RS05825

57. Lysophospholipase L1 (2-acylglycerophosphoglycerol, n-C12:0) (periplasm), EC 3.1.1.5
   H2O + 1-Acyl-sn-glycero-3-phosphoglycerol dodecanoyl <-> H+ + ddca + Glycerophosphoglycerol  (cytosol)
   Genes: LSS_RS16140 and LSS_RS05825

58. Lysophospholipase L1 (2-acylglycerophosphoglycerol, n-C14:0) (periplasm), EC 3.1.1.5
   H2O + 1-Acyl-sn-glycero-3-phosphoglycerol tetradecanoyl <-> H+ + Glycerophosphoglycerol + Myristic acid  (cytosol)
   Genes: LSS_RS16140 and LSS_RS05825

59. Lysophospholipase L1 (2-acylglycerophosphoglycerol, n-C18:1) (periplasm), EC 3.1.1.5
   H2O + 1-Acyl-sn-glycero-3-phosphoglycerol octadec-11-enoyl <-> H+ + Glycerophosphoglycerol + octadecenoate  (cytosol)
   Genes: LSS_RS16140 and LSS_RS05825

60. Lysophospholipase L2 (2-acylglycerophosphoglycerol, n-C16:1), EC 3.1.1.5
   H2O + 2-Acyl-sn-glycero-3-phosphoglycerol hexadec-9-enoyl <-> H+ + Glycerophosphoglycerol + hexadecenoate  (cytosol)
   Genes: LSS_RS16140 and LSS_RS05825

61. Lysophospholipase L2 (2-acylglycerophosphoethanolamine, n-C16:1), EC 3.1.1.5
   H2O + 2-Acyl-sn-glycero-3-phosphoethanolamine hexadec-9-enoyl <-> H+ + Glycerophosphoethanolamine + hexadecenoate  (cytosol)
   Genes: LSS_RS05825 and LSS_RS16140

62. Lysophospholipase L1 (2-acylglycerophosphoethanolamine, n-C14:1) (periplasm), EC 3.1.1.5
   H2O + 1-Acyl-sn-glycero-3-phosphoethanolamine tetradec-7-enoyl <-> H+ + Glycerophosphoethanolamine + tetradecenoate  (cytosol)
   Genes: LSS_RS05825 and LSS_RS16140

63. CDP-diacylglycerol synthetase (n-C14:1), EC 2.7.7.41
   CTP + 1,2-ditetradec-7-enoyl-sn-glycerol 3-phosphate <-> PPi + H+ + CDP-1,2-ditetradec-7-enoylglycerol  (cytosol)
   Genes: LSS_RS04625

64. Phosphatidylserine syntase (n-C14:1), EC 2.7.8.8
   L-Serine + CDP-1,2-ditetradec-7-enoylglycerol -> CMP + 2 H+ + phosphatidylserine ditetradec-7-enoyl  (cytosol)
   Genes: pssA

65. sn-Glycero-3-phosphocholine glycerophosphohydrolase, EC 3.1.4.2, 3.1.4.46
   H2O + Glycerophosphocholine -> H+ + Glycerol-3-phosphate + Choline  (cytosol)
   Genes: LSS_RS02235 and LSS_RS02240 and LSS_RS15470

66. CDP-diacylglycerol synthetase (n-C12:0), EC 2.7.7.41
   CTP + 1,2-didodecanoyl-sn-glycerol 3-phosphate <-> PPi + H+ + CDP-1,2-didodecanoylglycerol  (cytosol)
   Genes: LSS_RS04625

67. Phosphatidylserine syntase (n-C12:0), EC 2.7.8.8
   L-Serine + CDP-1,2-didodecanoylglycerol -> CMP + 2 H+ + phosphatidylserine didodecanoyl  (cytosol)
   Genes: pssA

68. CDP-diacylglycerol synthetase (n-C16:1), EC 2.7.7.41
   CTP + 1,2-dihexadec-9-enoyl-sn-glycerol 3-phosphate <-> PPi + H+ + CDP-1,2-dihexadec-9-enoylglycerol  (cytosol)
   Genes: LSS_RS04625

69. Phosphatidylserine syntase (n-C16:1), EC 2.7.8.8
   L-Serine + CDP-1,2-dihexadec-9-enoylglycerol -> CMP + 2 H+ + phosphatidylserine dihexadec-9-enoyl  (cytosol)
   Genes: pssA

70. Lysophospholipase L2 (2-acylglycerophosphoglycerol, n-C14:1), EC 3.1.1.5
   H2O + 2-Acyl-sn-glycero-3-phosphoglycerol tetradec-7-enoyl -> H+ + Glycerophosphoglycerol + tetradecenoate  (cytosol)
   Genes: LSS_RS05825 and LSS_RS16140

71. Lysophospholipase L2 (2-acylglycerophosphoethanolamine, n-C14:1), EC 3.1.1.5
   H2O + 2-Acyl-sn-glycero-3-phosphoethanolamine tetradec-7-enoyl -> H+ + Glycerophosphoethanolamine + tetradecenoate  (cytosol)
   Genes: LSS_RS16140 and LSS_RS05825

72. CDP-diacylglycerol synthetase (n-C18:1), EC 2.7.7.41
   CTP + 1,2-dioctadec-11-enoyl-sn-glycerol 3-phosphate <-> PPi + H+ + CDP-1,2-dioctadec-11-enoylglycerol  (cytosol)
   Genes: LSS_RS04625

73. Phosphatidylserine syntase (n-C18:1), EC 2.7.8.8
   L-Serine + CDP-1,2-dioctadec-11-enoylglycerol -> CMP + 2 H+ + phosphatidylserine dioctadec-11-enoyl  (cytosol)
   Genes: pssA

74. CDP-diacylglycerol synthetase (n-C16:0), EC 2.7.7.41
   CTP + 1,2-dihexadecanoyl-sn-glycerol 3-phosphate <-> PPi + H+ + CDP-1,2-dihexadecanoylglycerol  (cytosol)
   Genes: LSS_RS04625

75. Phosphatidylserine syntase (n-C16:0), EC 2.7.8.8
   L-Serine + CDP-1,2-dihexadecanoylglycerol -> CMP + 2 H+ + phosphatidylserine dihexadecanoyl  (cytosol)
   Genes: pssA

76. Lysophospholipase L1 (2-acylglycerophosphoethanolamine, n-C18:0) (periplasm), EC 3.1.1.5
   H2O + H+ + L-2-Lysophosphatidylethanolamine -> Glycerophosphoethanolamine + ocdca  (cytosol)
   Genes: LSS_RS05825 and LSS_RS16140

77. Lysophospholipase L2 (2-acylglycerophosphotidate, n-C14:1), EC 3.1.1.5
   H2O + 2-tetradec-7-enoyl-sn-glycerol 3-phosphate -> 2 H+ + Glycerol-3-phosphate + tetradecenoate  (cytosol)
   Genes: LSS_RS16140 and LSS_RS05825

78. CDP-diacylglycerol synthetase (n-C14:0), EC 2.7.7.41
   CTP + 1,2-ditetradecanoyl-sn-glycerol 3-phosphate <-> PPi + H+ + CDP-1,2-ditetradecanoylglycerol  (cytosol)
   Genes: LSS_RS04625

79. Phosphatidylserine syntase (n-C14:0), EC 2.7.8.8
   L-Serine + CDP-1,2-ditetradecanoylglycerol -> CMP + 2 H+ + phosphatidylserine ditetradecanoyl  (cytosol)
   Genes: pssA

Subsystem: Glycerophospholipid metabolism